Glycerolipid metabolism in Lactococcus garvieae (strain ATCC 49156 / DSM 6783 / NCIMB 13208 / YT-3)
Subsystem of Path2Models BMID000000141281, a genome-scale metabolic model of Lactococcus garvieae (strain ATCC 49156 / DSM 6783 / NCIMB 13208 / YT-3). It holds 8 reactions and 13 genes.
The model assigns no subsystems; reactions are grouped by the KEGG pathway of their KEGG reaction, so a group may be only a fragment of its pathway. Arrows are two-way because the pipeline did not curate directions.

reaction | equation | compartment | EC | gene rule | PMID
MNXR2756_i: ATP:(R)-glycerate 3-phosphotransferase | H(+) + 3-phospho-D-glycerate + ADP <=> D-glycerate + ATP | intracellular | 2.7.1.31 | LCGT_0575 or MetaCyc_GH14_589_MONOMER | -
MNXR57071_i: UDPglucose:1,2-diacylglycerol 3-D-glucosyltransferase | H(+) + UDP + 3-D-Glucosyl-1,2-diacylglycerol <=> UDP-D-glucose(2-) + 1,2-diacyl-sn-glycerol | intracellular | 2.4.1.157 | LCGT_1839 | -
MNXR1417_i: ATP:1,2-diacylglycerol 3-phosphotransferase | H(+) + a 1,2-diacylglycerol-3-phosphate + ADP <=> ATP + 1,2-diacyl-sn-glycerol | intracellular | 2.7.1.107 | LCGT_0776 or MetaCyc_GH14_793_MONOMER | -
MNXR4097_i: 1,2-diacyl-sn-glycerol 3-phosphate phosphohydrolase | 1,2-diacyl-sn-glycerol + phosphate <=> a 1,2-diacylglycerol-3-phosphate + H2O | intracellular | 3.1.3.4, 3.1.3.81 | LCGT_0776 | -
MNXR7806_i: acyl-CoA:1-acyl-sn-glycerol-3-phosphate 2-O-acyltransferase | a 1,2-diacylglycerol-3-phosphate + CoA <=> 1-acyl-sn-glycerol 3-phosphate + acyl-CoA | intracellular | 2.3.1.51 | LCGT_0061 or MetaCyc_GH14_69_MONOMER | -
MNXR6027_i: acyl-CoA:sn-glycerol-3-phosphate 1-O-acyltransferase | CoA + 1-acyl-sn-glycerol 3-phosphate <=> acyl-CoA + sn-glycerol 3-phosphate(2-) | intracellular | 2.3.1.15 | LCGT_0039 or LCGT_1298 or MetaCyc_GH14_1319_MONOMER | -
MNXR2771_i: ATP:glycerol 3-phosphotransferase | H(+) + sn-glycerol 3-phosphate(2-) + ADP <=> ATP + alditol | intracellular | 2.7.1.30 | LCGT_0788 or MetaCyc_GH14_805_MONOMER or MetaCyc_GH14_1249_MONOMER | -
MNXR2452_i: sn-glycerol-3-phosphate phosphohydrolase | H2O + sn-glycerol 3-phosphate(2-) <=> alditol + phosphate | intracellular | 3.1.3.21 | LCGT_0788 | -